Nitrotoluene degradation - Legionella pneumophila Paris (serogroup 1)
KEGG pathway lpp00633
Organism: Legionella pneumophila Paris (serogroup 1) (Prokaryotes > Bacteria > other Gammaproteobacteria > Legionella)
The steps and any description are KEGG's general ones. This genome's genes are matched to them by orthology.
Class: Metabolism > Xenobiotics biodegradation and metabolism

## Reactions
- Trinitrotoluene => 4-Hydroxylamino-2,6-dinitrotoluene. Trinitrotoluene + 2 NADPH + 2 H+ <=> 4-Hydroxylamino-2,6-dinitrotoluene + 2 NADP+ + H2O (R08014, EC 1.-.-.-). Catalysed by N-ethylmaleimide reductase: lpp2779.
- Trinitrotoluene => 4-Hydroxylamino-2,6-dinitrotoluene. Trinitrotoluene + 2 NADH + 2 H+ <=> 4-Hydroxylamino-2,6-dinitrotoluene + 2 NAD+ + H2O (R08017, EC 1.-.-.-). Catalysed by N-ethylmaleimide reductase: lpp2779.
- Trinitrotoluene => 2-Hydroxylamino-4,6-dinitrotoluene. Trinitrotoluene + 2 NADH + 2 H+ <=> 2-Hydroxylamino-4,6-dinitrotoluene + 2 NAD+ + H2O (R08042, EC 1.-.-.-). Catalysed by N-ethylmaleimide reductase: lpp2779.
